iFap484 (opencobra/cobratoolbox): Glucuronate
Organism: an organism or community that the file does not name
9 reactions and 11 genes.

- D-Galacturonate_C6H10O7 <-> D-Tagaturonate_C6H10O7 in the cytosol. glucuronate isomerase (D-galacturonate) (EC 5.3.1.12), encoded by FAEPRAA2165_01103.
- NAD+_C21H27N7O14P2 + D-Altronate_C6H12O7 <-> H+ + NADH_C21H29N7O14P2 + D-Tagaturonate_C6H10O7 in the cytosol. tagaturonate reductase (EC 1.1.1.58), encoded by FAEPRAA2165_01101.
- NAD+_C21H27N7O14P2 + D-Mannonate_C6H12O7 <-> H+ + NADH_C21H29N7O14P2 + D-Fructuronate_C6H10O7 in the cytosol. Mannonate oxidoreductase (EC 1.1.1.57), encoded by FAEPRAA2165_01081.
- D-Glucuronate_C6H10O7 <-> D-Fructuronate_C6H10O7 in the cytosol. glucuronate isomerase (D-glucuronate) (EC 5.3.1.12), encoded by FAEPRAA2165_01103.
- D-Altronate_C6H12O7 -> H2O_H2O + 2-Dehydro-3-deoxy-D-gluconate_C6H10O6 in the cytosol. altronate hydrolase (EC 4.2.1.7), encoded by FAEPRAA2165_01100.
- ATP_C10H16N5O13P3 + 2-Dehydro-3-deoxy-D-gluconate_C6H10O6 -> ADP_C10H15N5O10P2 + H+ + 2-Dehydro-3-deoxy-D-gluconate 6-phosphate_C6H11O9P in the cytosol. 2-dehydro-3-deoxygluconokinase (EC 2.7.1.178, 2.7.1.45), encoded by FAEPRAA2165_01089 and FAEPRAA2165_03443.
- 2-Dehydro-3-deoxy-D-gluconate 6-phosphate_C6H11O9P -> Pyruvate_C3H4O3 + Glyceraldehyde 3-phosphate_C3H7O6P in the cytosol. 2-dehydro-3-deoxy-phosphogluconate aldolase (EC 4.1.2.14, 4.1.2.55), encoded by FAEPRAA2165_01088.
- ATP_C10H16N5O13P3 [cytosol] + H2O_H2O [cytosol] + D-Glucuronate_C6H10O7 [extracellular space] -> ADP_C10H15N5O10P2 [cytosol] + H+ [cytosol] + Phosphate_H3O4P [cytosol] + D-Glucuronate_C6H10O7 [cytosol]. D-glucuronate transport via proton symport, reversible (periplasm), encoded by FAEPRAA2165_02866 and FAEPRAA2165_02868 and FAEPRAA2165_02869.
- D-Mannonate_C6H12O7 -> H2O_H2O + 2-Dehydro-3-deoxy-D-gluconate_C6H10O6 in the cytosol. D-mannonate hydrolyase (EC 4.2.1.8), encoded by FAEPRAA2165_01082.

Genes: FAEPRAA2165_02866, FAEPRAA2165_02868, FAEPRAA2165_02869, FAEPRAA2165_01103, FAEPRAA2165_01101, FAEPRAA2165_01100, FAEPRAA2165_01082, FAEPRAA2165_01081, FAEPRAA2165_01089, FAEPRAA2165_03443, FAEPRAA2165_01088